photosynthesislightreactions in an organism or community that the file does not name
Subsystem of PlantCoreMetabolism v2.0.0 (sshameer/Sorghum), a genome-scale metabolic model of an organism or community that the file does not name. It holds 3 reactions.

reaction | equation | compartment | EC | gene rule | PMID
PSII-RXN:NIL | 2 PLASTOQUINONE [plastid] + 4 Photon [plastid] + 4 H+ [plastid] + 2 H2O [plastid] -> 2 PLASTOQUINOL_1 [plastid] + 4 H+ [thylakoid] + OXYGEN-MOLECULE [plastid] | several | 1.10.3.- | - | -
1.18.1.2-RXN:Ferredoxin--NADP(+) reductase | NADP + 2 Reduced_ferredoxins + H+ <-> NADPH + 2 Oxidized_ferredoxins | plastid | 1.18.1.2 | - | -
RXN-15479:NIL | Oxidized_ferredoxins + Photon + Plastocyanin_Reduced -> Reduced_ferredoxins + Oxidized_Plastocyanins | plastid | 1.97.1.12 | - | -